One subsystem of AGORA2 Pseudomonas fragi F1794, a genome-scale metabolic model of Pseudomonas fragi F1794, version 2.01: 52 reactions and 30 genes.
Reactions are grouped by the subsystem they have in other AGORA2 strains.

- AMP + ATP <-> 2 ADP in the cytoplasm. Adenylate Kinase (EC 2.7.4.3), encoded by CJU80_RS06035.
- AMP + triphosphate(5-) <-> ADP + Diphosphate in the cytoplasm. adenylate kinase (Inorganic triphosphate) (EC 2.7.4.3), encoded by CJU80_RS06035.
- ATP -> 3,5-cyclic AMP(1-) + Diphosphate in the cytoplasm. Adenylate Cyclase (EC 4.6.1.1), encoded by CJU80_RS01325 or CJU80_RS02555 or CJU80_RS02555 or CJU80_RS01325.
- ADPribose + H2O -> AMP + 2 H+ + alpha-D-Ribose 5-phosphate in the cytoplasm. ADPribose Diphosphatase (EC 3.6.1.13), encoded by CJU80_RS00540.
- L-aspartate + GTP + IMP -> N6-(1,2-Dicarboxyethyl)-AMP + GDP + 2 H+ + phosphate in the cytoplasm. Adenylosuccinate Synthase (EC 6.3.4.4), encoded by CJU80_RS00390.
- AMP + H2O -> Adenine + alpha-D-Ribose 5-phosphate in the cytoplasm. AMP nucleosidase (EC 3.2.2.4), encoded by CJU80_RS15315.
- Adenosine + phosphate <-> Adenine + alpha-D-Ribose 1-phosphate in the cytoplasm. Purine-Nucleoside Phosphorylase (Adenosine) (EC 2.4.2.1), encoded by CJU80_RS02955.
- phosphate + xanthosine <-> alpha-D-Ribose 1-phosphate + Xanthine in the cytoplasm. Purine-Nucleoside Phosphorylase (Xanthosine) (EC 2.4.2.-, 2.4.2.1), encoded by CJU80_RS02955.
- P(1),P(4)-bis(5-adenosyl) tetraphosphate(4-) + H2O -> 2 ADP + 2 H+ in the cytoplasm. Ap4A hydrolase (EC 3.6.1.41), encoded by CJU80_RS20770.
- H2O + adenosine 3,5-bismonophosphate(4-) -> AMP + phosphate in the cytoplasm. 3, 5-Bisphosphate Nucleotidase (EC 3.1.3.7, 3.1.3.97), encoded by CJU80_RS01720.
- ATP + CMP <-> ADP + CDP in the cytoplasm. Cytidylate Kinase (CMP) (EC 2.7.4.14, 2.7.4.25), encoded by CJU80_RS15170.
- ATP + CDP <-> ADP + CTP in the cytoplasm. Nucleoside-Diphosphate Kinase (ATP:CDP) (EC 2.7.4.6), encoded by CJU80_RS08030.
- CTP + H2O + H+ -> Ammonium + UTP in the cytoplasm. dCTP deaminase (EC 3.5.4.13), encoded by CJU80_RS20200.
- ATP + Ammonium + UTP -> ADP + CTP + 2 H+ + phosphate in the cytoplasm. CTP Synthase (NH3) (EC 6.3.4.2), encoded by CJU80_RS05810.
- ATP + UDP <-> ADP + UTP in the cytoplasm. Nucleoside-Diphosphate Kinase (ATP:UDP) (EC 2.7.4.6), encoded by CJU80_RS08030.
- CDP + Reduced thioredoxin -> dCDP + H2O + Oxidized thioredoxin in the cytoplasm. Ribonucleoside-Diphosphate Reductase (CDP) (EC 1.17.4.1), encoded by CJU80_RS22915 or CJU80_RS17675.
- ATP + dCMP <-> ADP + dCDP in the cytoplasm. Cytidylate Kinase (dCMP) (EC 2.7.4.13, 2.7.4.14, 2.7.4.25), encoded by CJU80_RS15170.
- ATP + dCDP <-> ADP + dCTP in the cytoplasm. Nucleoside-Diphosphate Kinase (ATP:dCDP) (EC 2.7.4.6), encoded by CJU80_RS08030.
- dCTP + H2O + H+ -> dUTP + Ammonium in the cytoplasm. dCTP deaminase (EC 3.5.4.13), encoded by CJU80_RS20200.
- ATP + dUDP <-> ADP + dUTP in the cytoplasm. Nucleoside-Diphosphate Kinase (ATP:dUDP) (EC 2.7.4.6), encoded by CJU80_RS08030.
- ATP + dGMP <-> ADP + dGDP in the cytoplasm. Deoxyguanylate Kinase (dGMP:ATP) (EC 2.7.4.12, 2.7.4.13, 2.7.4.8), encoded by CJU80_RS02840.
- ATP + dGDP <-> ADP + dGTP in the cytoplasm. Nucleoside-Diphosphate Kinase (ATP:dGDP) (EC 2.7.4.6), encoded by CJU80_RS08030.
- Deoxyuridine + phosphate <-> 2-Deoxy-D-ribose 1-phosphate + uracil in the cytoplasm. Deoxyuridine Phosphorylase (EC 2.4.2.1, 2.4.2.2, 2.4.2.3, 2.4.2.4), encoded by CJU80_RS02955.
- H2O + IMP + NAD+ -> H+ + NADH + Xanthosine 5-phosphate in the cytoplasm. IMP Dehydrogenase (EC 1.1.1.205), encoded by CJU80_RS08115.
- ATP + L-glutamine + H2O + Xanthosine 5-phosphate -> AMP + L-glutamate + GMP + 2 H+ + Diphosphate in the cytoplasm. GMP Synthase (EC 6.3.5.2), no gene assigned.
- ATP + GMP <-> ADP + GDP in the cytoplasm. Guanylate Kinase (GMP:ATP) (EC 2.7.4.8), encoded by CJU80_RS02840.
- dATP + GMP <-> dADP + GDP in the cytoplasm. guanylate kinase (GMPdATP) (EC 2.7.4.8), encoded by CJU80_RS02840.
- ATP + dADP <-> ADP + dATP in the cytoplasm. Nucleoside-Diphosphate Kinase (ATP:dADP) (EC 2.7.4.6), encoded by CJU80_RS08030.
- ATP + dAMP(2-) <-> ADP + dADP in the cytoplasm. ATP:AMP Phosphotransferase Ec:2.7.4.11, encoded by CJU80_RS06035.
- GMP + H2O -> Guanosine + phosphate in the cytoplasm. 5-Nucleotidase (GMP) (EC 3.1.3.5), encoded by CJU80_RS04485 or CJU80_RS16245.
- Guanosine + H2O -> Guanine + D-ribose in the cytoplasm. Guanosine ribohydrolase (EC 3.2.2.1), encoded by CJU80_RS10840.
- H2O + Xanthosine 5-phosphate -> phosphate + xanthosine in the cytoplasm. 5-Nucleotidase (XMP) (EC 3.1.3.5), encoded by CJU80_RS04485 or CJU80_RS16245.
- H2O + xanthosine -> D-ribose + Xanthine in the cytoplasm. Xanthosine hydrolase (EC 3.2.2.8), encoded by CJU80_RS10840.
- H2O + Inosine -> Hypoxanthine + D-ribose in the cytoplasm. Inosine hydrolase (EC 3.2.2.8), encoded by CJU80_RS10840.
- H2O + Hypoxanthine + NAD+ -> H+ + NADH + Xanthine in the cytoplasm. hypoxanthine dehydrogenase (EC 1.17.1.4), encoded by CJU80_RS15035 or CJU80_RS15030 or CJU80_RS15030.
- ATP + GDP <-> ADP + GTP in the cytoplasm. Nucleoside-Diphosphate Kinase (ATP:GDP) (EC 2.7.4.6), encoded by CJU80_RS08030.
- dAMP(2-) + H2O -> 2-deoxyadenosine + phosphate in the cytoplasm. 5-Nucleotidase (dAMP) (EC 3.1.3.5, 3.1.3.89), encoded by CJU80_RS16245 or CJU80_RS04485.
- 2-deoxyadenosine + H2O + H+ -> Deoxyinosine + Ammonium in the cytoplasm. Deoxyadenosine Deaminase (EC 3.5.4.4), encoded by CJU80_RS24040.
- AMP + H2O -> Adenosine + phosphate in the cytoplasm. 5-Nucleotidase (AMP) (EC 3.1.3.5), encoded by CJU80_RS04485 or CJU80_RS16245.
- dGMP + H2O -> Deoxyguanosine + phosphate in the cytoplasm. 5-Nucleotidase (dGMP) (EC 3.1.3.5, 3.1.3.89), encoded by CJU80_RS04485 or CJU80_RS16245.
- H2O + Guanosine 3,5-bis(diphosphate) -> GDP + Diphosphate in the cytoplasm. guanosine-3,5-bis(diphosphate) 3-diphosphatase (EC 3.1.7.2), encoded by CJU80_RS02850 or CJU80_RS19720.
- ADP + Reduced thioredoxin -> dADP + H2O + Oxidized thioredoxin in the cytoplasm. Ribonucleoside-Diphosphate Reductase (ADP) (EC 1.17.4.1), encoded by CJU80_RS22915 or CJU80_RS17675.
- GDP + Reduced thioredoxin -> dGDP + H2O + Oxidized thioredoxin in the cytoplasm. Ribonucleoside-Diphosphate Reductase (GDP) (EC 1.17.4.1), encoded by CJU80_RS22915 or CJU80_RS17675.
- Reduced thioredoxin + UDP -> dUDP + H2O + Oxidized thioredoxin in the cytoplasm. Ribonucleoside-Diphosphate Reductase (UDP) (EC 1.17.4.1), encoded by CJU80_RS22915 or CJU80_RS17675.
- ATP + H+ + sulfate -> 5-adenylyl sulfate(2-) + Diphosphate in the cytoplasm. Sulfate Adenylyltransferase (EC 2.7.7.4), encoded by CJU80_RS06775 or CJU80_RS06770.
- 5-adenylyl sulfate(2-) + ATP -> ADP + H+ + Phosphoadenosine phosphosulfate in the cytoplasm. Adenylyl-Sulfate Kinase (EC 2.7.1.25), encoded by CJU80_RS06770.
- dUMP + 5,10-Methylenetetrahydrofolate -> 7,8-Dihydrofolate + dTMP in the cytoplasm. Thymidylate Synthase (EC 2.1.1.45), encoded by CJU80_RS03240.
- ATP + dTMP -> ADP + dTDP in the cytoplasm. DTMP Kinase (EC 2.7.4.12, 2.7.4.13, 2.7.4.9), encoded by CJU80_RS22355 or CJU80_RS16995.
- ATP + dTDP <-> ADP + dTTP in the cytoplasm. Nucleoside-Diphosphate Kinase (ATP:dTDP) (EC 2.7.4.6), encoded by CJU80_RS08030.
- ATP + UMP <-> ADP + UDP in the cytoplasm. UMP Kinase (EC 2.7.4.14, 2.7.4.22, 2.7.4.4), no gene assigned.
- Cytidine + ITP(3-) -> CMP + H+ + IDP(3-) in the cytoplasm. ITPcytidine 5-phosphotransferase (EC 2.7.4.14), encoded by CJU80_RS15170.
- ATP + IDP(3-) <-> ADP + ITP(3-) in the cytoplasm. Nucleoside-Diphosphate Kinase (ATP:IDP) (EC 2.7.4.6), encoded by CJU80_RS08030.

Subsystem: Nucleotide interconversion